One subsystem of Leptolyngbya_sp.O-77 (paromita98/RECONSTRUCTION-OF-GENOME-SCALE-METABOLIC-MODEL), a genome-scale metabolic model of an organism or community that the file does not name: 16 reactions and 3 genes.

reaction | equation | compartment | EC | gene rule | PMID
ATP:2'-deoxy-5-hydroxymethylcytidine-5'-diphosphate phosphotransferase | ATP + 2'-Deoxy-5-hydroxymethylcytidine-5'-diphosphate ⇌ ADP + 2'-Deoxy-5-hydroxymethylcytidine-5'-triphosphate | cytosol | 2.7.4.6 | NZ_AP017367_1_3969967_3969521 | -
ATP:UDP phosphotransferase | ATP + UDP ⇌ ADP + UTP | cytosol | 2.7.4.6 | NZ_AP017367_1_3969967_3969521 | -
ATP:GDP phosphotransferase | ATP + GDP ⇌ ADP + GTP | cytosol | 2.7.4.6 | NZ_AP017367_1_3969967_3969521 | -
ATP:nucleoside-diphosphate phosphotransferase | ATP + NDP ⇌ ADP + NTP | cytosol | 2.7.4.6 | NZ_AP017367_1_3969967_3969521 | -
ATP:GTP 3'-diphosphotransferase | ATP + GTP → 2 H+ + AMP + Guanosine 5'-triphosphate,3'-diphosphate | cytosol | 2.7.6.5 | NZ_AP017367_1_1320331_1318187 | -
Guanosine 3'-diphosphate 5'-triphosphate 5'-phosphohydrolase | H2O + Guanosine 5'-triphosphate,3'-diphosphate → Phosphate + H+ + Guanosine 3',5'-bis(diphosphate) | cytosol | 3.6.1.40 | - | -
guanosine-3',5'-bis(diphosphate) 3'-diphosphohydrolase | H2O + Guanosine 3',5'-bis(diphosphate) → PPi + GDP | cytosol | 3.1.7.2 | NZ_AP017367_1_1320415_1318190 | -
ATP:CDP phosphotransferase | ATP + CDP ⇌ ADP + CTP | cytosol | 2.7.4.6 | NZ_AP017367_1_3969967_3969521 | -
ATP:IDP phosphotransferase | ATP + IDP ⇌ ADP + ITP | cytosol | 2.7.4.6 | NZ_AP017367_1_3969967_3969521 | -
ATP:dADP phosphotransferase | ATP + dADP ⇌ ADP + dATP | cytosol | 2.7.4.6 | NZ_AP017367_1_3969967_3969521 | -
ATP:dGDP phosphotransferase | ATP + dGDP ⇌ ADP + dGTP | cytosol | 2.7.4.6 | NZ_AP017367_1_3969967_3969521 | -
ATP:dTDP phosphotransferase | ATP + dTDP ⇌ ADP + TTP | cytosol | 2.7.4.6 | NZ_AP017367_1_3969967_3969521 | -
ATP:dCDP phosphotransferase | ATP + dCDP ⇌ ADP + dCTP | cytosol | 2.7.4.6 | NZ_AP017367_1_3969967_3969521 | -
ATP:dUDP phosphotransferase | ATP + dUDP ⇌ ADP + dUTP | cytosol | 2.7.4.6 | NZ_AP017367_1_3969967_3969521 | -
ATP:dIDP phosphotransferase | ATP + dIDP ⇌ ADP + dITP | cytosol | 2.7.4.6 | NZ_AP017367_1_3969967_3969521 | -
GDP diphosphokinase | ATP + GDP → 2 H+ + AMP + Guanosine 3',5'-bis(diphosphate) | cytosol | 2.7.6.5 | NZ_AP017367_1_1320331_1318187 | -

Subsystem: ppGpp biosynthesis